Pathway: Metabolic pathways - Micromonospora tulbaghiae (part 6 of 9)
KEGG pathway mtua01100
Organism: Micromonospora tulbaghiae (Prokaryotes > Bacteria > Actinomycetota > Micromonospora)
Derived from the reference map by orthology, which does not show that the pathway is active here.

## Further reactions
* D-Glycerate <=> 2-Phospho-D-glycerate. D-Glycerate + ATP <=> 2-Phospho-D-glycerate + ADP (R08572, EC 2.7.1.165). Catalysed by glycerate 2-kinase: CSH63_01800.
* Pretetramid <=> 6-Methylpretetramide. S-Adenosyl-L-methionine + Pretetramid <=> S-Adenosyl-L-homocysteine + 6-Methylpretetramide (R09189, EC 2.1.1.-). Catalysed by C-methyltransferase: CSH63_05015.
* 2-Phosphoglycolate <=> Glycolate. 2-Phosphoglycolate + H2O <=> Glycolate + Orthophosphate (R01334, EC 3.1.3.18). Catalysed by phosphoglycolate phosphatase: CSH63_22740.
* Glycolate + Oxygen <=> Glyoxylate + Hydrogen peroxide (R00475, EC 1.1.3.15). Catalysed by glycolate dehydrogenase FAD-linked subunit: CSH63_28615; glycolate dehydrogenase FAD-binding subunit: CSH63_23625.
* Glyoxylate + L-Glutamate <=> 2-Oxoglutarate + Glycine. Glycine + 2-Oxoglutarate <=> Glyoxylate + L-Glutamate (R00372, EC 2.6.1.-). Catalysed by 2-aminoadipate transaminase: CSH63_26190, CSH63_26770.
* Glyoxylate <=> Glycine. L-Alanine + Glyoxylate <=> Pyruvate + Glycine (R00369, EC 2.6.1.-). Catalysed by 2-aminoadipate transaminase: CSH63_26190, CSH63_26770.
* Malonyl-[acp] methyl ester <=> 3-Ketoglutaryl-[acp] methyl ester. Malonyl-[acp] methyl ester + Malonyl-[acyl-carrier protein] <=> 3-Ketoglutaryl-[acp] methyl ester + CO2 + Acyl-carrier protein (R10115, EC 2.3.1.179). Catalysed by 3-oxoacyl-[acyl-carrier-protein] synthase II: fabF, CSH63_06585, CSH63_07615, CSH63_07630.
* 3-Ketoglutaryl-[acp] methyl ester <=> 3-Hydroxyglutaryl-[acp] methyl ester. 3-Ketoglutaryl-[acp] methyl ester + NADPH + H+ <=> 3-Hydroxyglutaryl-[acp] methyl ester + NADP+ (R10116, EC 1.1.1.100). Catalysed by 3-oxoacyl-[acyl-carrier protein] reductase: CSH63_00255, CSH63_00810, CSH63_03145, CSH63_11475, CSH63_11665, CSH63_21090, CSH63_24995, CSH63_31480.
* Glutaryl-[acp] methyl ester <=> 3-Ketopimeloyl-[acp] methyl ester. Glutaryl-[acp] methyl ester + Malonyl-[acyl-carrier protein] <=> 3-Ketopimeloyl-[acp] methyl ester + CO2 + Acyl-carrier protein (R10119, EC 2.3.1.179). Catalysed by 3-oxoacyl-[acyl-carrier-protein] synthase II: fabF, CSH63_06585, CSH63_07615, CSH63_07630.
* 3-Ketopimeloyl-[acp] methyl ester <=> 3-Hydroxypimeloyl-[acp] methyl ester. 3-Ketopimeloyl-[acp] methyl ester + NADPH + H+ <=> 3-Hydroxypimeloyl-[acp] methyl ester + NADP+ (R10120, EC 1.1.1.100). Catalysed by 3-oxoacyl-[acyl-carrier protein] reductase: CSH63_00255, CSH63_00810, CSH63_03145, CSH63_11475, CSH63_11665, CSH63_21090, CSH63_24995, CSH63_31480.
* Demethylmenaquinol <=> Menaquinol. Demethylmenaquinol + S-Adenosyl-L-methionine <=> Menaquinol + S-Adenosyl-L-homocysteine (R09736, EC 2.1.1.163). Catalysed by demethylmenaquinone methyltransferase / 2-methoxy-6-polyprenyl-1,4-benzoquinol methylase: CSH63_23305.
* UDP-glucose <=> UDP-glucuronate. UDP-glucose + H2O + 2 NAD+ <=> UDP-glucuronate + 2 NADH + 2 H+ (R00286, EC 1.1.1.22). Catalysed by UDPglucose 6-dehydrogenase: CSH63_19790.
* D-Xylulose <=> D-Xylulose 5-phosphate. ATP + D-Xylulose <=> ADP + D-Xylulose 5-phosphate (R01639, EC 2.7.1.17). Catalysed by xylulokinase: xylB (CSH63_32600).
* (Z)-But-2-ene-1,2,3-tricarboxylate <=> (2S,3R)-3-Hydroxybutane-1,2,3-tricarboxylate. (2S,3R)-3-Hydroxybutane-1,2,3-tricarboxylate <=> (Z)-But-2-ene-1,2,3-tricarboxylate + H2O (R04425, EC 4.2.1.99). Catalysed by aconitate hydratase A / 2-methylisocitrate dehydratase: acnA.
* Isopenicillin N <=> Penicillin N (R04147, EC 5.1.1.17). Catalysed by isopenicillin-N epimerase: CSH63_17225.
* 5,10-Methylenetetrahydromethanopterin <=> 5-Methyl-5,6,7,8-tetrahydromethanopterin. 5,10-Methylenetetrahydromethanopterin + Reduced coenzyme F420 <=> 5-Methyl-5,6,7,8-tetrahydromethanopterin + Coenzyme F420 (R04464, EC 1.5.98.2). Catalysed by 5,10-methylenetetrahydromethanopterin reductase: CSH63_15015.
* (6Z,9Z,12Z,15Z,18Z,21Z)-Tetracosahexaenoyl-CoA => (2E,6Z,9Z,12Z,15Z,18Z,21Z)-Tetracosaheptaenoyl-CoA. (6Z,9Z,12Z,15Z,18Z,21Z)-Tetracosahexaenoyl-CoA + Oxygen <=> (2E,6Z,9Z,12Z,15Z,18Z,21Z)-Tetracosaheptaenoyl-CoA + Hydrogen peroxide (R07934, EC 1.3.3.6). Catalysed by acyl-CoA oxidase: CSH63_06320.
* (6Z,9Z,12Z,15Z,18Z)-Tetracosapentaenoyl-CoA => (2E,6Z,9Z,12Z,15Z,18Z)-Tetracosahexaenoyl-CoA. (6Z,9Z,12Z,15Z,18Z)-Tetracosapentaenoyl-CoA + Oxygen <=> (2E,6Z,9Z,12Z,15Z,18Z)-Tetracosahexaenoyl-CoA + Hydrogen peroxide (R07950, EC 1.3.3.6). Catalysed by acyl-CoA oxidase: CSH63_06320.
* Anthraniloyl-CoA <=> 2-Methylquinolin-4-ol. Anthraniloyl-CoA + 2 Malonyl-CoA <=> 2-Methylquinolin-4-ol + 3 CO2 + 3 CoA (R12049, EC 2.3.1.-). Catalysed by acyl carrier protein: CSH63_00955, CSH63_06580, CSH63_06595, CSH63_07605, CSH63_11980.
* Indoleglycerol phosphate <=> Indole. Indoleglycerol phosphate <=> Indole + D-Glyceraldehyde 3-phosphate (R02340, EC 4.2.1.20). Catalysed by tryptophan synthase alpha chain: CSH63_02565; tryptophan synthase beta chain: trpB; tryptophan synthase beta chain: CSH63_12165.
* Acetate <=> Acetyl-CoA. ATP + Acetate + CoA <=> AMP + Diphosphate + Acetyl-CoA (R00235, EC 6.2.1.1). Catalysed by acetyl-CoA synthetase: acs (CSH63_23125).
* L-Gulonate <=> L-Gulono-1,4-lactone. L-Gulono-1,4-lactone + H2O <=> L-Gulonate (R02933, EC 3.1.1.17). Catalysed by gluconolactonase: CSH63_15420.
* 5,10-Methylenetetrahydrofolate <=> 5-Methyltetrahydrofolate. 5-Methyltetrahydrofolate + NAD+ <=> 5,10-Methylenetetrahydrofolate + NADH + H+ (R07168, EC 1.5.1.54). Catalysed by methylenetetrahydrofolate reductase (NADH): metF (CSH63_02155).
* 2-Oxo-3-hydroxy-4-phosphobutanoate <=> O-Phospho-4-hydroxy-L-threonine. O-Phospho-4-hydroxy-L-threonine + 2-Oxoglutarate <=> 2-Oxo-3-hydroxy-4-phosphobutanoate + L-Glutamate (R05085, EC 2.6.1.52). Catalysed by phosphoserine aminotransferase: CSH63_22655.
* Pyridoxine phosphate <=> Pyridoxal phosphate. Pyridoxine phosphate + Oxygen <=> Hydrogen peroxide + Pyridoxal phosphate (R00278, EC 1.4.3.5). Catalysed by pyridoxamine 5'-phosphate oxidase: pdxH (CSH63_22645).
* L-4-Hydroxyphenylglycine + L-Arginine + L-Serine <=> Nocardicin G. 5 ATP + 3 L-4-Hydroxyphenylglycine + L-Arginine + L-Serine + H2O <=> 5 AMP + 5 Diphosphate + Nocardicin G + L-4-Hydroxyphenylglycyl-L-arginine (R10880). Catalysed by MbtH protein: CSH63_11120.
* Thiamin monophosphate <=> Thiamine. Thiamin monophosphate + H2O <=> Thiamine + Orthophosphate (R02135, EC 3.1.3.100). Catalysed by ribosome biogenesis GTPase / thiamine phosphate phosphatase: rsgA (CSH63_02925), rsgA (CSH63_31110).
* 2-trans,6-trans-Farnesal <=> Farnesoic acid. 2-trans,6-trans-Farnesal + NAD+ + H2O <=> Farnesoic acid + NADH + H+ (R08146, EC 1.2.1.3). Catalysed by aldehyde dehydrogenase (NAD+): CSH63_05885, CSH63_13345, CSH63_20475.
* (S)-Allantoin <=> Allantoate. (S)-Allantoin + H2O <=> Allantoate (R02425, EC 3.5.2.5). Catalysed by allantoinase: CSH63_06450.
* Maleamate <=> Maleic acid. Maleic acid + Ammonia <=> Maleamate + H2O (R03540, EC 3.5.1.107). Catalysed by maleamate amidohydrolase: CSH63_04550.
* L-Threonine <=> 2-Oxobutanoate. L-Threonine <=> 2-Oxobutanoate + Ammonia (R00996, EC 4.3.1.19). Catalysed by threonine dehydratase: CSH63_01455, CSH63_19600, CSH63_19840.
* (Gal)1 (GlcNAc)2 (S)1 <=> (Gal)1 (GlcNAc)1 (S)1. G13074 + H2O <=> G01391 + N-Acetyl-D-glucosamine (R07809, EC 3.2.1.52). Catalysed by hexosaminidase: CSH63_00465.
* (Gal)1 (GlcNAc)2 (S)2 <=> (Gal)1 (GlcNAc)1 (S)1. G13073 + H2O <=> G01391 + N-Acetyl-D-glucosamine 6-sulfate (R07810, EC 3.2.1.52). Catalysed by hexosaminidase: CSH63_00465.
* L-Cystathionine <=> L-Cysteine. L-Cystathionine + H2O <=> L-Cysteine + Ammonia + 2-Oxobutanoate (R01001, EC 4.4.1.1). Catalysed by cystathionine gamma-lyase: CSH63_17530.
* Very-long-chain acyl-CoA <=> Very-long-chain alpha-carboxyacyl-CoA. ATP + Very-long-chain acyl-CoA + HCO3- <=> ADP + Orthophosphate + Very-long-chain alpha-carboxyacyl-CoA (R13256, EC 6.4.1.-). Catalysed by acetyl-CoA/propionyl-CoA/long-chain acyl-CoA carboxylase, biotin carboxylase, biotin carboxyl carrier protein: CSH63_20345; propionyl-CoA/long-chain acyl-CoA carboxylase carboxyl transferase subunit: CSH63_20250.
* (2R)-O-Phospho-3-sulfolactate <=> (2R)-3-Sulfolactate. (2R)-O-Phospho-3-sulfolactate + H2O <=> (2R)-3-Sulfolactate + Orthophosphate (R05789, EC 3.1.3.71). Catalysed by 2-phosphosulfolactate phosphatase: CSH63_24630.
* (2R)-3-Sulfolactate <=> 3-Sulfopyruvate. (2R)-3-Sulfolactate + NAD+ <=> 3-Sulfopyruvate + NADH + H+ (R07136, EC 1.1.1.37). Catalysed by malate dehydrogenase: mdh.
* L-Arginine <=> L-Ornithine + Urea. L-Arginine + H2O <=> L-Ornithine + Urea (R00551, EC 3.5.3.1). Catalysed by arginase: CSH63_09855, CSH63_32475.
* Propanoyl-CoA <=> Propenoyl-CoA. Propanoyl-CoA + Oxygen <=> Propenoyl-CoA + Hydrogen peroxide (R12356, EC 1.3.3.6). Catalysed by acyl-CoA oxidase: CSH63_06320.
* 3-Oxopropanoate <=> Acetyl-CoA. 3-Oxopropanoate + CoA + NAD+ <=> Acetyl-CoA + CO2 + NADH + H+ (R00705, EC 1.2.1.18, 1.2.1.27). Catalysed by malonate-semialdehyde dehydrogenase (acetylating) / methylmalonate-semialdehyde dehydrogenase: mmsA (CSH63_32450).
* 3-Oxopropanoate <=> Acetyl-CoA. 3-Oxopropanoate + CoA + NADP+ <=> Acetyl-CoA + CO2 + NADPH + H+ (R00706, EC 1.2.1.18). Catalysed by malonate-semialdehyde dehydrogenase (acetylating) / methylmalonate-semialdehyde dehydrogenase: mmsA.
* L-Ribulose 5-phosphate <=> D-Xylulose 5-phosphate (R05850, EC 5.1.3.4). Catalysed by L-ribulose-5-phosphate 4-epimerase: CSH63_06745.
* D-Galacturonate <=> D-Tagaturonate (R01983, EC 5.3.1.12). Catalysed by glucuronate isomerase: CSH63_07330.
* Acetoacetate <=> (R)-3-Hydroxybutanoate. (R)-3-Hydroxybutanoate + NAD+ <=> Acetoacetate + NADH + H+ (R01361, EC 1.1.1.30). Catalysed by 3-hydroxybutyrate dehydrogenase: CSH63_13305.
* dTDP-3,4-dioxo-2,6-dideoxy-D-glucose <=> dTDP-4-oxo-2,6-dideoxy-D-allose. dTDP-3,4-dioxo-2,6-dideoxy-D-glucose + NADPH + H+ <=> dTDP-4-oxo-2,6-dideoxy-D-allose + NADP+ (R11051, EC 1.1.1.-). Catalysed by NDP-hexose C3-ketoreductase / dTDP-4-oxo-2-deoxy-alpha-D-pentos-2-ene 2,3-reductase: CSH63_22665.
* L-Serine <=> Pyruvate. L-Serine <=> Pyruvate + Ammonia (R00220, EC 4.3.1.17, 4.3.1.19). Catalysed by L-serine dehydratase: CSH63_05550, CSH63_22605; threonine dehydratase: CSH63_01455, CSH63_19600, CSH63_19840.
* 3-Aminopropanal <=> beta-Alanine. 3-Aminopropanal + NAD+ + H2O <=> beta-Alanine + NADH + H+ (R00904, EC 1.2.1.3). Catalysed by aldehyde dehydrogenase (NAD+): CSH63_05885, CSH63_13345, CSH63_20475.
* 8-Amino-7-(carboxyamino)nonanoate <=> Dethiobiotin. 8-Amino-7-(carboxyamino)nonanoate + ATP <=> Dethiobiotin + ADP + Orthophosphate (R12934, EC 6.3.3.3). Catalysed by dethiobiotin synthetase: CSH63_15855.
* CDP-3,6-dideoxy-D-glucose <=> CDP-3,6-dideoxy-D-mannose (R04266, EC 5.1.3.10). Catalysed by CDP-paratose 2-epimerase: CSH63_25580.
* UDP-2-acetamido-3-amino-2,3-dideoxy-alpha-D-glucuronate <=> UDP-2,3-diacetamido-2,3-dideoxy-alpha-D-glucuronate. Acetyl-CoA + UDP-2-acetamido-3-amino-2,3-dideoxy-alpha-D-glucuronate <=> CoA + UDP-2,3-diacetamido-2,3-dideoxy-alpha-D-glucuronate (R10100, EC 2.3.1.201). Catalysed by UDP-2-acetamido-3-amino-2,3-dideoxy-glucuronate N-acetyltransferase: CSH63_14315.
* GlcNAc-pyrophosphoryldecaprenol + dTDP-L-rhamnose <=> Rhamnosyl-N-acetyl-glucosaminyl-decaprenyl diphosphate. dTDP-L-rhamnose + GlcNAc-pyrophosphoryldecaprenol <=> dTDP + Rhamnosyl-N-acetyl-glucosaminyl-decaprenyl diphosphate (R12077, EC 2.4.1.289). Catalysed by N-acetylglucosaminyl-diphospho-decaprenol L-rhamnosyltransferase: CSH63_18655, CSH63_18665.
* GDP-4-dehydro-6-deoxy-D-mannose <=> GDP-4-amino-4,6-dideoxy-alpha-D-mannose. GDP-4-amino-4,6-dideoxy-alpha-D-mannose + 2-Oxoglutarate <=> GDP-4-dehydro-6-deoxy-D-mannose + L-Glutamate (R10460, EC 2.6.1.102). Catalysed by perosamine synthetase: CSH63_04940.
* 1D-myo-Inositol 3-phosphate <=> myo-Inositol. 1D-myo-Inositol 3-phosphate + H2O <=> myo-Inositol + Orthophosphate (R01187, EC 3.1.3.25). Catalysed by myo-inositol-1(or 4)-monophosphatase: CSH63_08165, CSH63_12005, CSH63_16315.
* N4-Acetylaminobutanal <=> 4-Acetamidobutanoate. N4-Acetylaminobutanal + NAD+ + H2O <=> 4-Acetamidobutanoate + NADH + H+ (R05050, EC 1.2.1.3). Catalysed by aldehyde dehydrogenase (NAD+): CSH63_05885, CSH63_13345, CSH63_20475.
* 2-Oxo-2,3-dihydrofuran-5-acetate <=> 3-Oxoadipate. 2-Oxo-2,3-dihydrofuran-5-acetate + H2O <=> 3-Oxoadipate (R02991, EC 3.1.1.24). Catalysed by 3-oxoadipate enol-lactonase: CSH63_28835.
* 1-Acyl-sn-glycerol 3-phosphate <=> Phosphatidate. Phosphatidate + CoA <=> 1-Acyl-sn-glycerol 3-phosphate + Acyl-CoA (R02241, EC 2.3.1.51). Catalysed by 1-acyl-sn-glycerol-3-phosphate acyltransferase: CSH63_01995, CSH63_17540, CSH63_33705.
* 3-Hydroxy-6,7,8-trimethoxy-2-naphthoate <=> 3-Hydroxy-7,8-dimethoxy-6-isopropoxy-2-naphthoate (R11389). Catalysed by radical SAM C-methyltransferase: CSH63_06280.
* cis-4-Hydroxy-D-proline <=> 1-Pyrroline-4-hydroxy-2-carboxylate. cis-4-Hydroxy-D-proline + Acceptor <=> 1-Pyrroline-4-hydroxy-2-carboxylate + Reduced acceptor (R11428, EC 1.5.99.-). Catalysed by D-hydroxyproline dehydrogenase subunit beta: CSH63_05565; D-hydroxyproline dehydrogenase subunit alpha: CSH63_05555.
* 1-Pyrroline-4-hydroxy-2-carboxylate <=> 2,5-Dioxopentanoate. 1-Pyrroline-4-hydroxy-2-carboxylate + H2O <=> 2,5-Dioxopentanoate + Ammonia (R02280, EC 3.5.4.22). Catalysed by 1-pyrroline-4-hydroxy-2-carboxylate deaminase: CSH63_05585.
* 2,5-Dioxopentanoate <=> 2-Oxoglutarate. 2,5-Dioxopentanoate + NADP+ + H2O <=> 2-Oxoglutarate + NADPH + H+ (R00264, EC 1.2.1.3). Catalysed by aldehyde dehydrogenase (NAD+): CSH63_05885, CSH63_13345, CSH63_20475.
* L-Lysine <=> N6-Hydroxy-L-lysine. L-Lysine + Oxygen + NADPH + H+ <=> N6-Hydroxy-L-lysine + NADP+ + H2O (R00448, EC 1.14.13.59). Catalysed by lysine N6-hydroxylase: CSH63_06350.
* delta-Carotene <=> alpha-Carotene (R06962, EC 5.5.1.19). Catalysed by lycopene beta-cyclase: CSH63_08640.
* Prephenate <=> 3-(4-Hydroxyphenyl)pyruvate. Prephenate + NAD+ <=> 3-(4-Hydroxyphenyl)pyruvate + CO2 + NADH + H+ (R01728, EC 1.3.1.12). Catalysed by prephenate dehydrogenase: CSH63_30820.
* L-Arogenate <=> L-Phenylalanine. L-Arogenate <=> L-Phenylalanine + H2O + CO2 (R00691, EC 4.2.1.51). Catalysed by prephenate dehydratase: CSH63_26520.
* L-Glutamate 5-semialdehyde <=> L-Glutamate. L-Glutamate 5-semialdehyde + NADP+ + H2O <=> L-Glutamate + NADPH + H+ (R13148, EC 1.2.1.88). Catalysed by 1-pyrroline-5-carboxylate dehydrogenase: pruA (CSH63_05230), pruA (CSH63_19395).
* Sphingosine 1-phosphate <=> Ethanolamine phosphate. Sphingosine 1-phosphate <=> Ethanolamine phosphate + Hexadecenal (R06516, EC 4.1.2.27). Catalysed by sphinganine-1-phosphate aldolase: CSH63_29580.
* Betaine aldehyde <=> Betaine. Betaine aldehyde + NAD+ + H2O <=> Betaine + NADH + 2 H+ (R02565, EC 1.2.1.8). Catalysed by betaine-aldehyde dehydrogenase: CSH63_19575.
* Betaine aldehyde <=> Betaine. Betaine aldehyde + NADP+ + H2O <=> Betaine + NADPH + 2 H+ (R02566, EC 1.2.1.8). Catalysed by betaine-aldehyde dehydrogenase: CSH63_19575.
* D-Glucose 1-phosphate <=> D-Glucose 6-phosphate (R08639, EC 5.4.2.2). Catalysed by phosphoglucomutase: CSH63_14215.
* Hexadecanoic acid <=> Palmitoyl-CoA. ATP + Hexadecanoic acid + CoA <=> AMP + Palmitoyl-CoA + Diphosphate (R01280, EC 6.2.1.3). Catalysed by long-chain-fatty-acid---CoA ligase: CSH63_01950, CSH63_02480, CSH63_11260, CSH63_29095.
* Ubiquinone + NADH + H+ => Ubiquinol + NAD+. Ubiquinone + NADH + H+ + 4 H+ <=> Ubiquinol + NAD+ + 4 H+ (R11945, EC 7.1.1.2). Catalysed by NADH-quinone oxidoreductase subunit A: CSH63_21220, CSH63_23290; NADH-quinone oxidoreductase subunit B: CSH63_23285, CSH63_29600; NADH-quinone oxidoreductase subunit C: CSH63_23280, CSH63_29620; NADH-quinone oxidoreductase subunit D: CSH63_23275, CSH63_28025; NADH-quinone oxidoreductase subunit E: CSH63_23270; NADH-quinone oxidoreductase subunit F: CSH63_23265; NADH-quinone oxidoreductase subunit G: CSH63_23260; NADH-quinone oxidoreductase subunit H: CSH63_23255, CSH63_29625; NADH-quinone oxidoreductase subunit I: CSH63_23250, CSH63_29640; NADH-quinone oxidoreductase subunit J: CSH63_23245, CSH63_29645; NADH-quinone oxidoreductase subunit K: CSH63_23240, CSH63_29650; NADH-quinone oxidoreductase subunit L: CSH63_23235, CSH63_29655; NADH-quinone oxidoreductase subunit M: CSH63_23230, CSH63_29660; NADH-quinone oxidoreductase subunit N: CSH63_23225, CSH63_29665.
* D-Ribose 5-phosphate <=> 5-Phospho-alpha-D-ribose 1-diphosphate. ATP + D-Ribose 5-phosphate <=> AMP + 5-Phospho-alpha-D-ribose 1-diphosphate (R01049, EC 2.7.6.1). Catalysed by ribose-phosphate pyrophosphokinase: CSH63_04110, CSH63_20735, CSH63_31060.
* D-Ribose 5-phosphate + D-Glyceraldehyde 3-phosphate + L-Glutamine <=> Pyridoxal phosphate. D-Ribose 5-phosphate + D-Glyceraldehyde 3-phosphate + L-Glutamine <=> Pyridoxal phosphate + L-Glutamate + 3 H2O + Orthophosphate (R10089, EC 4.3.3.6). Catalysed by pyridoxal 5'-phosphate synthase pdxS subunit: CSH63_13450; pyridoxal 5'-phosphate synthase pdxT subunit: CSH63_13445.
* 2-Oxoadipate <=> Glutaryl-CoA. 2-Oxoadipate + CoA + NAD+ <=> Glutaryl-CoA + CO2 + NADH + H+ (R01933, EC 1.2.1.-). Catalysed by dihydrolipoyl dehydrogenase: lpdA.
* Cadaverine <=> N-Hydroxycadaverine. Cadaverine + FADH2 + Oxygen <=> N-Hydroxycadaverine + FAD + H2O (R13598, EC 1.14.13.-). Catalysed by putrescine/cadaverine/1,3-diaminopropane N-hydroxylase: CSH63_12080.
* Malonyl-[acyl-carrier protein] + Hexadecanoyl-[acp] <=> 3-Oxostearoyl-[acp]. Hexadecanoyl-[acp] + Malonyl-[acyl-carrier protein] <=> 3-Oxostearoyl-[acp] + Acyl-carrier protein + CO2 (R07762, EC 2.3.1.179). Catalysed by 3-oxoacyl-[acyl-carrier-protein] synthase II: fabF, CSH63_06585, CSH63_07615, CSH63_07630.
* 3-Oxostearoyl-[acp] <=> (3R)-3-Hydroxyoctadecanoyl-[acyl-carrier protein]. 3-Oxostearoyl-[acp] + NADPH + H+ <=> (3R)-3-Hydroxyoctadecanoyl-[acyl-carrier protein] + NADP+ (R07763, EC 1.1.1.100). Catalysed by 3-oxoacyl-[acyl-carrier protein] reductase: CSH63_00255, CSH63_00810, CSH63_03145, CSH63_11475, CSH63_11665, CSH63_21090, CSH63_24995, CSH63_31480.
* Retinol <=> Retinal. Retinol + NAD+ <=> Retinal + NADH + H+ (R02124, EC 1.1.1.1). Catalysed by S-(hydroxymethyl)glutathione dehydrogenase / alcohol dehydrogenase: CSH63_13340, CSH63_14830; alcohol dehydrogenase, propanol-preferring: CSH63_08825, CSH63_12805.
* CoA <=> Acyl-carrier protein. CoA + Apo-[acyl-carrier protein] <=> Adenosine 3',5'-bisphosphate + Acyl-carrier protein (R01625, EC 2.7.8.7, 2.7.8.-). Catalysed by enterobactin synthetase component D / holo-[acyl-carrier protein] synthase: CSH63_14620, CSH63_31960; 4'-phosphopantetheinyl transferase: CSH63_06600.
* Hexadecanoyl-[acp] <=> Hexadecenoyl-[acyl-carrier protein]. Hexadecanoyl-[acp] + 2 Reduced ferredoxin + Oxygen + 2 H+ <=> Hexadecenoyl-[acyl-carrier protein] + 2 Oxidized ferredoxin + 2 H2O (R08161, EC 1.14.19.2). Catalysed by acyl-[acyl-carrier protein] desaturase: CSH63_13240.
* Acetoacetyl-CoA <=> Acetoacetate. ATP + Acetoacetate + CoA <=> AMP + Diphosphate + Acetoacetyl-CoA (R01357, EC 6.2.1.16). Catalysed by acetoacetyl-CoA synthetase: CSH63_19770.
* Acetoacetyl-CoA <=> (S)-3-Hydroxybutanoyl-CoA. (S)-3-Hydroxybutanoyl-CoA + NADP+ <=> Acetoacetyl-CoA + NADPH + H+ (R01976, EC 1.1.1.157). Catalysed by 3-hydroxybutyryl-CoA dehydrogenase: CSH63_24560, CSH63_32050, CSH63_32130.
* (S)-3-Hydroxybutanoyl-CoA <=> (R)-3-Hydroxybutanoyl-CoA (R03276, EC 5.1.2.3). Catalysed by 3-hydroxyacyl-CoA dehydrogenase / enoyl-CoA hydratase / 3-hydroxybutyryl-CoA epimerase: CSH63_14070.
* Butanoyl-CoA <=> Crotonoyl-CoA. Butanoyl-CoA + NADP+ <=> Crotonoyl-CoA + NADPH + H+ (R09738, EC 1.3.1.86). Catalysed by crotonyl-CoA reductase: ccrA (CSH63_32170).
* 3-Oxopropanoate <=> beta-Alanine. beta-Alanine + 2-Oxoglutarate <=> 3-Oxopropanoate + L-Glutamate (R00908, EC 2.6.1.19, 2.6.1.55). Catalysed by 4-aminobutyrate aminotransferase: CSH63_03550; 4-aminobutyrate aminotransferase / (S)-3-amino-2-methylpropionate transaminase / 5-aminovalerate transaminase: gabT; taurine---2-oxoglutarate transaminase: CSH63_32445.
* Propanoyl-CoA <=> Propanoyl phosphate. Propanoyl-CoA + Orthophosphate <=> Propanoyl phosphate + CoA (R00921, EC 2.3.1.8). Catalysed by phosphate acetyltransferase: CSH63_31270.
* Propanoyl-CoA <=> 2-Methylacetoacetyl-CoA. Propanoyl-CoA + Acetyl-CoA <=> CoA + 2-Methylacetoacetyl-CoA (R00927, EC 2.3.1.16). Catalysed by acetyl-CoA acyltransferase: CSH63_16170, CSH63_26800.
* Propanoyl-CoA <=> Enzyme N6-(S-propyldihydrolipoyl)lysine. Propanoyl-CoA + Enzyme N6-(dihydrolipoyl)lysine <=> CoA + Enzyme N6-(S-propyldihydrolipoyl)lysine (R10998, EC 2.3.1.168). Catalysed by 2-oxoisovalerate dehydrogenase E2 component (dihydrolipoyl transacylase): CSH63_07820, CSH63_25280, CSH63_32430.
* 2,5-Dichloro-4-oxohex-2-enedioate <=> 2,5-Dichloro-carboxymethylenebut-2-en-4-olide. 2,5-Dichloro-carboxymethylenebut-2-en-4-olide + H2O <=> 2,5-Dichloro-4-oxohex-2-enedioate (R06835, EC 3.1.1.45). Catalysed by carboxymethylenebutenolidase: CSH63_08495, CSH63_20000.
* L-Glutamate <=> L-Glutamine. L-Glutamine + H2O <=> L-Glutamate + Ammonia (R00256, EC 3.5.1.2, 6.3.5.5). Catalysed by carbamoyl-phosphate synthase large subunit: carB; carbamoyl-phosphate synthase small subunit: CSH63_13080; phosphoribosylformylglycinamidine synthase subunit PurQ / glutaminase: CSH63_24640.
* 2-Oxoglutarate <=> L-Glutamate. 2 L-Glutamate + NADP+ <=> L-Glutamine + 2-Oxoglutarate + NADPH + H+ (R00114, EC 1.4.1.13). Catalysed by glutamate synthase (NADPH) large chain: CSH63_02590; glutamate synthase (NADPH) small chain: gltD.
* L-Glutamate <=> (S)-1-Pyrroline-5-carboxylate. (S)-1-Pyrroline-5-carboxylate + NAD+ + 2 H2O <=> L-Glutamate + NADH + H+ (R00707, EC 1.2.1.88). Catalysed by 1-pyrroline-5-carboxylate dehydrogenase: pruA.
* 2-Oxoglutarate <=> L-Glutamate. L-Glutamate + NAD+ + H2O <=> 2-Oxoglutarate + Ammonia + NADH + H+ (R00243, EC 1.4.1.2). Catalysed by glutamate dehydrogenase: CSH63_32485.
* Glycine + 2-Oxoglutarate <=> Glyoxylate + L-Glutamate. Glycine + H2O + Oxygen <=> Glyoxylate + Ammonia + Hydrogen peroxide (R00366, EC 1.4.3.3). Catalysed by D-amino-acid oxidase: CSH63_14755.
* L-erythro-4-Hydroxyglutamate <=> L-1-Pyrroline-3-hydroxy-5-carboxylate. L-1-Pyrroline-3-hydroxy-5-carboxylate + NAD+ + 2 H2O <=> L-erythro-4-Hydroxyglutamate + NADH + H+ (R04444, EC 1.2.1.88). Catalysed by 1-pyrroline-5-carboxylate dehydrogenase: pruA.
* L-erythro-4-Hydroxyglutamate <=> L-1-Pyrroline-3-hydroxy-5-carboxylate. L-1-Pyrroline-3-hydroxy-5-carboxylate + NADP+ + 2 H2O <=> L-erythro-4-Hydroxyglutamate + NADPH + H+ (R04445, EC 1.2.1.88). Catalysed by 1-pyrroline-5-carboxylate dehydrogenase: pruA.
* L-erythro-4-Hydroxyglutamate <=> L-4-Hydroxyglutamate semialdehyde. L-erythro-4-Hydroxyglutamate + NADH + H+ <=> L-4-Hydroxyglutamate semialdehyde + NAD+ + H2O (R05051, EC 1.2.1.88). Catalysed by 1-pyrroline-5-carboxylate dehydrogenase: pruA.
* Glyoxylate <=> Glycolate. Glycolate + Acceptor <=> Glyoxylate + Reduced acceptor (R00476, EC 1.1.99.14). Catalysed by glycolate dehydrogenase FAD-linked subunit: CSH63_28615; glycolate dehydrogenase FAD-binding subunit: CSH63_23625.
* Pyridoxine <=> Pyridoxine phosphate. ATP + Pyridoxine <=> ADP + Pyridoxine phosphate (R01909, EC 2.7.1.35). Catalysed by pyridoxine kinase: CSH63_09165.
* Glycine <=> L-Threonine. L-Threonine <=> Glycine + Acetaldehyde (R00751, EC 4.1.2.48). Catalysed by threonine aldolase: CSH63_02125.
* Acetate <=> Acetyl adenylate. ATP + Acetate <=> Diphosphate + Acetyl adenylate (R00316, EC 6.2.1.1). Catalysed by acetyl-CoA synthetase: acs.
* Acetyl adenylate <=> Acetyl-CoA. Acetyl adenylate + CoA <=> AMP + Acetyl-CoA (R00236, EC 6.2.1.1). Catalysed by acetyl-CoA synthetase: acs.
* Acetaldehyde <=> Acetate. Acetaldehyde + NAD+ + H2O <=> Acetate + NADH + H+ (R00710, EC 1.2.1.3). Catalysed by aldehyde dehydrogenase (NAD+): CSH63_05885, CSH63_13345, CSH63_20475.
* Acetaldehyde <=> Acetate. Acetaldehyde + NADP+ + H2O <=> Acetate + NADPH + H+ (R00711, EC 1.2.1.-). Catalysed by aldehyde dehydrogenase: CSH63_19620.
* Pyruvate <=> Acetyl-CoA. Acetyl-CoA + Formate <=> CoA + Pyruvate (R00212, EC 2.3.1.54). Catalysed by formate C-acetyltransferase: CSH63_12810.
* Pyruvate <=> (R)-Lactate. (R)-Lactate + Acceptor <=> Pyruvate + Reduced acceptor (R00297, EC 1.1.99.6). Catalysed by D-lactate dehydrogenase: CSH63_08310.
* Pyruvate <=> L-Cysteine. L-Cysteine + H2O <=> Hydrogen sulfide + Pyruvate + Ammonia (R00782, EC 4.4.1.1, 4.4.1.13). Catalysed by cystathionine gamma-lyase: CSH63_17530; cysteine-S-conjugate beta-lyase: CSH63_09695.
* L-Cystine <=> Thiocysteine. L-Cystine + H2O <=> Pyruvate + Ammonia + Thiocysteine (R02408, EC 4.4.1.1, 4.4.1.13). Catalysed by cystathionine gamma-lyase: CSH63_17530; cysteine-S-conjugate beta-lyase: CSH63_09695.
* D-Alanine <=> D-Alanyl-D-alanine. ATP + 2 D-Alanine <=> ADP + Orthophosphate + D-Alanyl-D-alanine (R01150, EC 6.3.2.4). Catalysed by D-alanine-D-alanine ligase: CSH63_17500, CSH63_19595, CSH63_26185.
* Pyruvate <=> Mercaptopyruvate. Mercaptopyruvate + Thioredoxin <=> Hydrogen sulfide + Pyruvate + Thioredoxin disulfide (R03105, EC 2.8.1.2). Catalysed by thiosulfate/3-mercaptopyruvate sulfurtransferase: CSH63_16430, CSH63_25870, CSH63_28750.
* Pyruvate <=> Acetate. Pyruvate + Ubiquinone + H2O <=> Acetate + Ubiquinol + CO2 (R03145, EC 1.2.5.1). Catalysed by pyruvate dehydrogenase (quinone): CSH63_03495, CSH63_10760.
* L-Cysteine + [Enzyme]-cysteine <=> [Enzyme]-S-sulfanylcysteine. [Enzyme]-cysteine + L-Cysteine <=> [Enzyme]-S-sulfanylcysteine + L-Alanine (R07460, EC 2.8.1.7). Catalysed by cysteine desulfurase: CSH63_01825, CSH63_18215.
* Taurine <=> Sulfoacetaldehyde. Taurine + 2-Oxoglutarate <=> Sulfoacetaldehyde + L-Glutamate (R01684, EC 2.6.1.55). Catalysed by taurine---2-oxoglutarate transaminase: CSH63_32445.
* Phosphoenolpyruvate <=> Pyruvate. Nucleoside triphosphate + Pyruvate <=> NDP + Phosphoenolpyruvate (R02320, EC 2.7.1.40). Catalysed by pyruvate kinase: pyk.
* Phosphoenolpyruvate <=> Enolpyruvoyl-2-diphospho-5'-guanosine. Phosphoenolpyruvate + GTP <=> Enolpyruvoyl-2-diphospho-5'-guanosine + Diphosphate (R12646, EC 2.7.7.105). Catalysed by 2-phospho-L-lactate/phosphoenolpyruvate guanylyltransferase: cofC.
* Enolpyruvoyl-2-diphospho-5'-guanosine <=> Dehydro coenzyme F420-0. Enolpyruvoyl-2-diphospho-5'-guanosine + 7,8-Didemethyl-8-hydroxy-5-deazariboflavin <=> GMP + Dehydro coenzyme F420-0 (R12648, EC 2.7.8.28). Catalysed by LPPG:FO 2-phospho-L-lactate transferase: CSH63_19730.
* Oxaloacetate <=> L-Aspartate. L-Aspartate + H2O + Oxygen <=> Oxaloacetate + Ammonia + Hydrogen peroxide (R00357, EC 1.4.3.16). Catalysed by L-aspartate oxidase: CSH63_28055.
* 2-Oxoglutarate <=> Succinyl-CoA. 2-Oxoglutarate + CoA + NAD+ <=> Succinyl-CoA + CO2 + NADH + H+ (R08549, EC 1.2.1.105). Catalysed by dihydrolipoyl dehydrogenase: lpdA; multifunctional 2-oxoglutarate metabolism enzyme: kgd.
* D-Glutamate <=> D-Glutamine. D-Glutamine + H2O <=> D-Glutamate + Ammonia (R01579, EC 3.5.1.2). Catalysed by phosphoribosylformylglycinamidine synthase subunit PurQ / glutaminase: CSH63_24640.
* 2-Methylpropanoyl-CoA <=> 2-Methylprop-2-enoyl-CoA. 2-Methylpropanoyl-CoA + Acceptor <=> 2-Methylprop-2-enoyl-CoA + Reduced acceptor (R02661, EC 1.3.8.5, 1.3.8.7). Catalysed by acyl-CoA dehydrogenase: CSH63_11985, CSH63_11990, CSH63_13355, CSH63_15915, CSH63_27750; short-chain 2-methylacyl-CoA dehydrogenase: CSH63_25660.
* 2-Methylprop-2-enoyl-CoA <=> (S)-3-Hydroxyisobutyryl-CoA. 2-Methylprop-2-enoyl-CoA + H2O <=> (S)-3-Hydroxyisobutyryl-CoA (R04224, EC 4.2.1.17). Catalysed by enoyl-CoA hydratase: CSH63_18280; 3-hydroxyacyl-CoA dehydrogenase / enoyl-CoA hydratase / 3-hydroxybutyryl-CoA epimerase: CSH63_14070.
* (S)-Methylmalonate semialdehyde <=> Propanoyl-CoA. (S)-Methylmalonate semialdehyde + CoA + NAD+ <=> Propanoyl-CoA + CO2 + NADH + H+ (R00935, EC 1.2.1.27). Catalysed by malonate-semialdehyde dehydrogenase (acetylating) / methylmalonate-semialdehyde dehydrogenase: mmsA.
* (S)-Methylmalonate semialdehyde <=> Methylmalonate. (S)-Methylmalonate semialdehyde + NAD+ + H2O <=> Methylmalonate + NADH + H+ (R03869, EC 1.2.1.3). Catalysed by aldehyde dehydrogenase (NAD+): CSH63_05885, CSH63_13345, CSH63_20475.
